Lactobacillus brevis strain TMW 1.2108 (Tjmoutinho/Lactobacillus): Exchange and demand reactions
Organism: Levilactobacillus brevis
102 reactions.

Boundary reactions, extracellular, both ways: H+; L-methionine R-oxide; Pb; Glycine; L-alanylglycine; ala-L-Thr-L; Putrescine; ala-L-glu-L; Salicin; Cd2+; GLUM; D-Fructose; H2O; Cu2+; Glycerol-3-phosphate; L-Arabinose; D-Mannitol; Cys-Gly; GLCN; NH3; L-Arginine; Ornithine; Ni2+; Maltose; Nicotinamide ribonucleotide; Glycerol; Gly-Met; Phosphate; L-Methionine; Choline sulfate; Zn2+; Choline; ala-L-asp-L; D-Glucose; Sucrose; Dulcose; 2-keto-3-deoxygluconate; Gly-Phe; D-Serine; L-Glutamate; GABA; L-Serine; Xylose; D-Methionine; L-Aspartate; N-Acetyl-D-glucosamine; Butyro-betaine; Gly-Cys; Ursin; XAN; Gly-Gln; Allantoin; Riboflavin; Sorbitol; D-Alanine; Galactose; Cytosine; Mg; D-Mannose; Thiamin; L-Lysine; BET; Gly-Tyr; fe3; Na+; Mn2+; Co2+; ARSENOBETAINE; L-Methionine S-oxide; Hg2+; Ala-Leu; gly-asp-L; TRHL; HYXN; crotonobetaine; gly-pro-L; Gly-Leu; O2; gly-glu-L; Ala-Gln; Uracil; L-Glutamine; met-L-ala-L; gly-asn-L; K+; LACT; Ala-His; CO2; Menaquinone 7; meso-2,6-Diaminopimelate; Folate; Palmitate; L-Tryptophan; ocdca; Heme; PAN; Cl-; L-Isoleucine; Spermidine; L-Valine; Ca2+.
Boundary reactions, cytosol, both ways: Biomass.